One subsystem of output_orthofinder_from_CFT073 (PaulineGHG/aucomana), a genome-scale metabolic model of an organism or community that the file does not name: 3 reactions and 5 genes.

reaction | equation | compartment | EC | gene rule | PMID
Glycerate kinase 2 | D-glycerate + ATP → H+ + 2-phospho-D-glycerate + ADP | cytosol | - | (EC042_0557) or (EC042_3414) | -
Enolase | 2-phospho-D-glycerate ⇌ H2O + phosphoenolpyruvate | cytosol | - | EC042_2978 | -
Pyruvate kinase I | H+ + phosphoenolpyruvate + ADP → pyruvate + ATP | cytosol | - | (EC042_1843) or (EC042_2021) | -

Genes: EC042_2978, EC042_0557, EC042_3414, EC042_1843, EC042_2021

Subsystem: Entner-Doudoroff pathway II (non-phosphorylative)